Vitamin B6 metabolism in Francisella tularensis subsp. holarctica (strain FTNF002-00 / FTA)
Subsystem of Path2Models BMID000000141737, a genome-scale metabolic model of Francisella tularensis subsp. holarctica (strain FTNF002-00 / FTA). It holds 9 reactions and 5 genes.
The model assigns no subsystems; reactions are grouped by the KEGG pathway of their KEGG reaction, so a group may be only a fragment of its pathway. Arrows are two-way because the pipeline did not curate directions.

- H(+) + pyridoxamine 5'-phosphate(1-) + ADP ⇌ ATP + pyridoxaminium(1+) in the intracellular. ATP:pyridoxal 5'-phosphotransferase (EC 2.7.1.35), encoded by FTA_0214.
- H2O + pyridoxamine 5'-phosphate(1-) ⇌ pyridoxaminium(1+) + phosphate in the intracellular. pyridoxamine-5'-phosphate phosphohydrolase (EC 3.1.3.74), encoded by FTA_0214.
- H(+) + pyridoxine 5'-phosphate(2-) + ADP ⇌ ATP + pyridoxine in the intracellular. ATP:pyridoxine 5'-phosphotransferase (EC 2.7.1.-, 2.7.1.35), encoded by FTA_0214.
- H2O + pyridoxine 5'-phosphate(2-) ⇌ pyridoxine + phosphate in the intracellular. pyridoxine-5'-phosphate phosphohydrolase (EC 3.1.3.74), encoded by FTA_0214.
- H2O + 4-(phosphonooxy)-L-threonine ⇌ 4-hydroxy-L-threonine + phosphate in the intracellular. O-Phospho-4-hydroxy-L-threonine phospho-lyase (adding water) (EC 4.2.3.1), encoded by FTA_0523.
- 2-oxoglutarate + 4-(phosphonooxy)-L-threonine ⇌ (R)-3-hydroxy-2-oxo-4-(phosphonatoooxy)butanoate + L-glutamate in the intracellular. O-Phospho-4-hydroxy-L-threonine:2-oxoglutarate aminotransferase (EC 2.6.1.52), encoded by FTA_1073.
- H(+) + pyridoxal 5'-phosphate + 3 H2O + L-glutamate + phosphate ⇌ D-ribulose 5-phosphate(2-) + L-glutamine zwitterion + D-glyceraldehyde 3-phosphate in the intracellular. Pyridoxal 5-phosphate synthase (EC 4.3.3.6), encoded by FTA_1630 or FTA_1631.
- H(+) + pyridoxal 5'-phosphate + ADP ⇌ ATP + pyridoxal in the intracellular. ATP:pyridoxal 5'-phosphotransferase (EC 2.7.1.35), encoded by FTA_0214.
- pyridoxal + phosphate ⇌ pyridoxal 5'-phosphate + H2O in the intracellular. pyridoxal-5'-phosphate phosphohydrolase (EC 3.1.3.74), encoded by FTA_0214.

Genes: FTA_1630, FTA_1631, FTA_0214, FTA_0523, FTA_1073